One subsystem of Microbacterium sp. Leaf179 (dtriadis/ModelSEEDpy), a genome-scale metabolic model of Microbacterium sp. Leaf179: 12 reactions and 8 genes.
The model file names no subsystems; reactions are grouped by the subsystem or pathway that their identifiers have in BiGG, VMH, KEGG or MetaCyc, so a group may be only a fragment of its pathway.

- 2-Oxoglutarate + N-Succinyl-L-2,6-diaminopimelate ⇌ L-Glutamate + N-Succinyl-L-2-amino-6-oxopimelate in the cytosol. N-Succinyl-L-2,6-diaminoheptanedioate:2-oxoglutarate amino-transferase (EC 2.6.1.17), encoded by ASF96_RS11900.
- H2O + N-Succinyl-L-2,6-diaminopimelate ⇌ Succinate + LL-2,6-Diaminopimelate in the cytosol. N-Succinyl-LL-2,6-diaminoheptanedioate amidohydrolase (EC 3.5.1.18), encoded by ASF96_RS11915.
- LL-2,6-Diaminopimelate ⇌ meso-2,6-Diaminopimelate in the cytosol. LL-2,6-Diaminoheptanedioate 2-epimerase (EC 5.1.1.7), encoded by ASF96_RS06465.
- H+ + meso-2,6-Diaminopimelate → CO2 + L-Lysine in the cytosol. meso-2,6-diaminoheptanedioate carboxy-lyase (L-lysine-forming) (EC 4.1.1.20), encoded by ASF96_RS05855.
- ATP + meso-2,6-Diaminopimelate + UDP-N-acetylmuramoyl-L-alanyl-D-glutamate → ADP + Phosphate + H+ + UDP-N-acetylmuramoyl-L-alanyl-D-gamma-glutamyl-meso-2-6-diaminopimelate in the cytosol. UDP-N-acetylmuramoyl-L-alanyl-D-glutamate:(L)-meso-2,6-diaminoheptanedioate gamma-ligase (ADP-forming) (EC 6.3.2.13), no gene assigned.
- ATP + Ala-Ala + UDP-N-acetylmuramoyl-L-alanyl-D-gamma-glutamyl-meso-2-6-diaminopimelate → ADP + Phosphate + H+ + UDP-N-acetylmuramoyl-L-alanyl-D-glutamyl-6-carboxy-L-lysyl-D-alanyl- D-alanine in the cytosol. UDP-N-acetylmuramoyl-L-alanyl-D-glutamyl-meso-2,6-diaminoheptanedioate:D-alanyl-D-alanine ligase(ADP-forming) (EC 6.3.2.10, 6.3.2.15), encoded by ASF96_RS07145.
- Pyruvate + L-Aspartate4-semialdehyde → H2O + H+ + (2S,4S)-4-Hydroxy-2,3,4,5-tetrahydrodipicolinate in the cytosol. L-aspartate-4-semialdehyde hydro-lyase [adding pyruvate and cyclizing; (2S,4S)-4-hydroxy-2,3,4,5-tetrahydrodipicolinate-forming] (EC 4.3.3.7), encoded by ASF96_RS06390.
- H2O + NADP + tetrahydrodipicolinate ⇌ NADPH + H+ + (2S,4S)-4-Hydroxy-2,3,4,5-tetrahydrodipicolinate in the cytosol. 2,3,4,5-tetrahydrodipicolinate:NADP+ 4-oxidoreductase, encoded by ASF96_RS06335.
- H2O + NAD + tetrahydrodipicolinate ⇌ NADH + H+ + (2S,4S)-4-Hydroxy-2,3,4,5-tetrahydrodipicolinate in the cytosol. 2,3,4,5-tetrahydrodipicolinate:NAD+ 4-oxidoreductase (EC 1.17.1.8), encoded by ASF96_RS06335.
- L-2-Amino-6-oxopimelate → H2O + H+ + tetrahydrodipicolinate in the cytosol. rxn03012 (EC 3.5.99.-), no gene assigned.
- H2O + Succinyl-CoA + tetrahydrodipicolinate → CoA + N-Succinyl-L-2-amino-6-oxopimelate in the cytosol. Succinyl-CoA:2,3,4,5-tetrahydropyridine-2,6-dicarboxylate N-succinyltransferase (EC 2.3.1.117), encoded by ASF96_RS11910.
- NADP + tetrahydrodipicolinate ⇌ NADPH + H+ + Dihydrodipicolinate in the cytosol. 2,3,4,5-Tetrahydrodipicolinate:NADP+ oxidoreductase (EC 1.3.1.26), encoded by ASF96_RS06335.

Subsystem: Lysine biosynthesis